A KEGG organism pathway
Organism: Candidatus Filomicrobium marinum W (Prokaryotes > Bacteria > Alphaproteobacteria > Filomicrobium)
Genes are placed on KEGG's reference pathway by orthology. The organism may not use every step.

Reaction sequence 1
Step 1: L-Aspartate => 4-Phospho-L-aspartate. ATP + L-Aspartate <=> ADP + 4-Phospho-L-aspartate (R00480, EC 2.7.2.4). Catalysed by aspartate kinase: lysC (BN1229_v1_1254).
Step 2: 4-Phospho-L-aspartate => L-Aspartate 4-semialdehyde. L-Aspartate 4-semialdehyde + Orthophosphate + NADP+ <=> 4-Phospho-L-aspartate + NADPH + H+ (R02291, EC 1.2.1.11). Catalysed by aspartate-semialdehyde dehydrogenase: asd (BN1229_v1_0884).
Step 3: L-Aspartate 4-semialdehyde <=> L-Homoserine. L-Homoserine + NAD+ <=> L-Aspartate 4-semialdehyde + NADH + H+ (R01773, EC 1.1.1.3). Catalysed by homoserine dehydrogenase: hom (BN1229_v1_0516). Alternatively: L-Homoserine + NADP+ <=> L-Aspartate 4-semialdehyde + NADPH + H+ (R01775, EC 1.1.1.3). Catalysed by homoserine dehydrogenase: hom.
Step 4: L-Homoserine => O-Phospho-L-homoserine. ATP + L-Homoserine <=> ADP + O-Phospho-L-homoserine (R01771, EC 2.7.1.39). Catalysed by homoserine kinase type II: thrB (BN1229_v1_3868).
Step 5: O-Phospho-L-homoserine => L-Threonine. O-Phospho-L-homoserine + H2O <=> L-Threonine + Orthophosphate (R01466, EC 4.2.3.1). Catalysed by threonine synthase: BN1229_v1_3458, thrC (BN1229_v1_3860).

Reaction sequence 2
Step 1: 3-Phospho-D-glycerate <=> 3-Phosphonooxypyruvate. 3-Phospho-D-glycerate + NAD+ <=> 3-Phosphonooxypyruvate + NADH + H+ (R01513, EC 1.1.1.95). Catalysed by D-3-phosphoglycerate dehydrogenase / 2-oxoglutarate reductase: serA (BN1229_v1_0249).
Step 2: 3-Phosphonooxypyruvate <=> O-Phospho-L-serine. O-Phospho-L-serine + 2-Oxoglutarate <=> 3-Phosphonooxypyruvate + L-Glutamate (R04173, EC 2.6.1.52). Catalysed by phosphoserine aminotransferase: serC (BN1229_v1_0248).
Step 3: O-Phospho-L-serine => L-Serine. O-Phospho-L-serine + H2O <=> L-Serine + Orthophosphate (R00582, EC 3.1.3.3). Catalysed by phosphoserine phosphatase: serB (BN1229_v1_3035).

Reaction sequence 3
Step 1: Glycine + Lipoylprotein <=> [Protein]-S8-aminomethyldihydrolipoyllysine + CO2 (R03425, EC 1.4.4.2). Catalysed by glycine cleavage system P protein (glycine dehydrogenase): gcvP (BN1229_v1_1426).
Step 2: [Protein]-S8-aminomethyldihydrolipoyllysine + Tetrahydrofolate <=> Dihydrolipoylprotein + 5,10-Methylenetetrahydrofolate + Ammonia (R04125, EC 2.1.2.10). Catalysed by glycine cleavage system T protein (aminomethyltransferase): gcvT (BN1229_v1_1019), BN1229_v1_1424, BN1229_v1_3562.
Step 3: Dihydrolipoylprotein => Lipoylprotein. Dihydrolipoylprotein + NAD+ <=> Lipoylprotein + NADH + H+ (R03815, EC 1.8.1.4). Catalysed by dihydrolipoyl dehydrogenase: lpd (BN1229_v1_1127), pdhL (BN1229_v1_2185).
Step 4: From the substrate of step 2: Glycine + Tetrahydrofolate => Ammonia + 5,10-Methylenetetrahydrofolate. Glycine + Tetrahydrofolate + NAD+ <=> 5,10-Methylenetetrahydrofolate + Ammonia + CO2 + NADH + H+ (R01221, EC 1.4.1.27). Catalysed by glycine cleavage system P protein (glycine dehydrogenase): gcvP; dihydrolipoyl dehydrogenase: lpd, pdhL; glycine cleavage system T protein (aminomethyltransferase): gcvT, BN1229_v1_1424, BN1229_v1_3562; glycine cleavage system H protein: gcvH (BN1229_v1_1425).

Further reactions
* Glycine <=> L-Serine. 5,10-Methylenetetrahydrofolate + Glycine + H2O <=> Tetrahydrofolate + L-Serine (R00945, EC 2.1.2.1). Catalysed by glycine hydroxymethyltransferase: glyA (BN1229_v1_3344).
* L-Serine => Pyruvate. L-Serine <=> Pyruvate + Ammonia (R00220, EC 4.3.1.17, 4.3.1.19). Catalysed by L-serine dehydratase: sdaA (BN1229_v1_2282); threonine dehydratase: BN1229_v1_2592.
* L-2,4-Diaminobutanoate => 1,3-Diaminopropane. L-2,4-Diaminobutanoate <=> 1,3-Diaminopropane + CO2 (R07650, EC 4.1.1.86). Catalysed by L-2,4-diaminobutyrate decarboxylase: BN1229_v1_3396.
* Sarcosine => Betaine. 2 S-Adenosyl-L-methionine + Sarcosine <=> 2 S-Adenosyl-L-homocysteine + Betaine (R10061, EC 2.1.1.157). Catalysed by sarcosine/dimethylglycine N-methyltransferase: BN1229_v1_3117.
* Glycine <=> Glyoxylate. Glycine + 2-Oxoglutarate <=> Glyoxylate + L-Glutamate (R00372, EC 2.6.1.44). Catalysed by alanine-glyoxylate transaminase / serine-glyoxylate transaminase / serine-pyruvate transaminase: sgaA (BN1229_v1_2115), sgaA (BN1229_v1_3679), sgaA (BN1229_v1_4042).
* Glycine => 5-Aminolevulinate. Succinyl-CoA + Glycine <=> 5-Aminolevulinate + CoA + CO2 (R00830, EC 2.3.1.37). Catalysed by 5-aminolevulinate synthase: hemA (BN1229_v1_3345).
* Glycine => N,N-Dimethylglycine. 2 S-Adenosyl-L-methionine + Glycine <=> 2 S-Adenosyl-L-homocysteine + N,N-Dimethylglycine (R10060, EC 2.1.1.156). Catalysed by glycine/sarcosine N-methyltransferase: BN1229_v1_3116.
* L-Threonine => 2-Oxobutanoate. L-Threonine <=> 2-Oxobutanoate + Ammonia (R00996, EC 4.3.1.19). Catalysed by threonine dehydratase: BN1229_v1_2592.
* L-Serine <=> Hydroxypyruvate. L-Serine + Pyruvate <=> Hydroxypyruvate + L-Alanine (R00585, EC 2.6.1.51). Catalysed by alanine-glyoxylate transaminase / serine-glyoxylate transaminase / serine-pyruvate transaminase: sgaA.
* L-Serine <=> Glycine. L-Serine + Glyoxylate <=> Hydroxypyruvate + Glycine (R00588, EC 2.6.1.45). Catalysed by alanine-glyoxylate transaminase / serine-glyoxylate transaminase / serine-pyruvate transaminase: sgaA.
* L-Serine => L-Tryptophan. L-Serine + Indoleglycerol phosphate <=> L-Tryptophan + D-Glyceraldehyde 3-phosphate + H2O (R02722, EC 4.2.1.20). Catalysed by tryptophan synthase alpha chain: trpA (BN1229_v1_1740); tryptophan synthase beta chain: trpB (BN1229_v1_1737).
* D-Glycerate => 2-Phospho-D-glycerate. D-Glycerate + ATP <=> 2-Phospho-D-glycerate + ADP (R08572, EC 2.7.1.165). Catalysed by glycerate 2-kinase: ttuD (BN1229_v1_2327).
* 2-Phospho-D-glycerate <=> 3-Phospho-D-glycerate (R01518, EC 5.4.2.11). Catalysed by 2,3-bisphosphoglycerate-dependent phosphoglycerate mutase: gpmA (BN1229_v1_0891).

This pathway is Glycine, serine and threonine metabolism - Candidatus Filomicrobium marinum W.
KEGG pathway fil00260
Class: Metabolism > Amino acid metabolism

Serine is derived from 3-phospho-D-glycerate, an intermediate of glycolysis, and glycine is derived from serine. Threonine is an essential amino acid, which animals cannot synthesize. In bacteria and plants, threonine is derived from aspartate.

Modules complete in this genome
* Serine biosynthesis, glycerate-3P => serine (M00020)
* Threonine biosynthesis, aspartate => homoserine => threonine (M00018)
* Glycine cleavage system (M00621)
